pyrimidine deoxyribonucleotide phosphorylation in an organism or community that the file does not name
Subsystem of filtered-Reactions.tbl (DriesClose/Validation-PaRMMoSaHN), a genome-scale metabolic model of an organism or community that the file does not name. It holds 3 reactions and 3 genes.

1. ATP:dTMP phosphotransferase (rxn01513_c0), EC 2.7.4.12, 2.7.4.13, 2.7.4.9
   H+ + ATP + dTMP <=> ADP + dTDP  (cytosol)
   Genes: MAHDIM_02620 or MAHDIM_11015

2. ATP:dUMP phosphotransferase (rxn01517_c0), EC 2.7.4.12, 2.7.4.13, 2.7.4.9
   H+ + ATP + dUMP <=> ADP + dUDP  (cytosol)
   Genes: MAHDIM_02620

3. ATP:deoxynucleoside-phosphate phosphotransferase (rxn06630_c0), EC 2.7.4.25, 2.7.4.14, 2.7.4.13
   ATP + Deoxynucleoside phosphate <=> ADP + Deoxynucleoside diphosphate  (cytosol)
   Genes: MAHDIM_09620